One subsystem of 16bestgem Ectocarpus sp7, a genome-scale metabolic model of Ectocarpus: 6 reactions and 36 genes.

1. 3-hydroxy-2-methylpropanoyl-CoA hydrolase
   (S)-3-hydroxy-isobutanoyl-CoA + H2O => (S)-3-hydroxy-isobutanoate + H+ + CoA  (cytosol)
   Genes: (Ec_20_003150_1) or (Ec_08_002280_1) or (Ec_16_003560_1) or (Ec_24_003920_1) or (Ec_06_010600_2 and Ec_06_010600_1) or (Ec_14_006530_1 and Ec_14_006530_2) or (Ec_01_005510_1) or (Ec_27_003160_1) or (Ec_28_002660_1) or (Ec_16_001250_1)

2. 3-HYDROXYISOBUTYRATE-DEHYDROGENASE-RXN
   (S)-3-hydroxy-isobutanoate + NAD+ => H+ + NADH + (S)-methylmalonate-semialdehyde  (cytosol)
   Genes: (Ec_11_000140_2 and Ec_11_000140_1) or (Ec_17_002410_1) or (Ec_22_003610_1 and Ec_22_003610_2) or (Ec_16_004780_1) or (Ec_16_004830_1) or (Ec_01_008450_1)

3. RXN-11213
   H2O + (S)-methylmalonate-semialdehyde + CoA + NAD+ => hydrogencarbonate + NADH + H+ + propanoyl-CoA  (cytosol)
   Genes: (Ec_06_003440_1) or (Ec_10_003810_1) or (Ec_26_001080_1) or (Ec_00_005400_1)

4. L-Valine:2-oxoglutarate aminotransferase
   L-valine + 2-oxoglutarate <=> L-glutamate + 3-methyl-2-oxobutanoate  (cytosol)
   Genes: (Ec_12_005530_1 and Ec_12_005560_1) or (Ec_12_005520_1) or (Ec_12_005530_1) or (Ec_20_001390_1) or (Ec_12_005560_1)

5. 3-Methyl-2-oxobutanoate:NAD+ oxidoreductase
   3-methyl-2-oxobutanoate + CoA + NAD+ => isobutanoyl-CoA + CO2 + NADH  (cytosol)
   Genes: (Ec_18_000080_2 and Ec_18_000080_1) or (Ec_06_009010_1) or (Ec_06_009000_1 and Ec_06_009000_3 and Ec_06_009000_2) or (Ec_10_006360_1)

6. isobutyryl-CoA dehydrogenase
   isobutanoyl-CoA + an oxidized electron-transfer flavoprotein + H+ => methylacrylyl-CoA + a reduced electron-transfer flavoprotein  (cytosol)
   Genes: Ec_16_004260_1

Subsystem: L-valine degradation I